One subsystem of Context-specific HBEC model from Recon3D via FASTCORE (MSBIDynamics/HMPV-Host-VBOF), a genome-scale metabolic model of Homo sapiens: 130 reactions and 103 genes.

reaction | equation | compartment | EC | gene rule | PMID
Adenylate Kinase, Mitochondrial | ATP + AMP ⇌ 2 ADP | mitochondrion | 2.7.4.3 | AK4 or AK4 or AK2 or AK2 or AK2 or AK4 | 11485571, 195572, 8843353, 9434148
Adenylate Cyclase | ATP → Diphosphate + 3,5-Cyclic Adenosine Monophosphate | cytoplasm | 4.6.1.1 | ADCY6 or ADCY10 or ADCY3 or ADCY6 or ADCY8 or ADCY2 or ADCY7 or ADCY1 or ADCY4 or ADCY9 or ADCY5 | 10481931, 11299302, 11423534, 11840511, 12503609, 12609998, 12623444, 1427768, 14996950, 15547246, 7860067, 7959689, 8076676
3', 5'-Cyclic-Nucleotide Phosphodiesterase | H2O + 3,5-Cyclic Adenosine Monophosphate → H+ + AMP | cytoplasm | 3.1.4.17 | PDE3A or PDE4B or PDE8A or PDE1B or PDE7A or PDE4C or PDE7A or PDE1C or PDE4D or PDE1A or PDE3B or PDE8A or PDE10A or PDE8A or PDE3B or PDE4A or PDE2A or PDE1A or PDE8A or PDE8A or PDE7B or PDE11A or PDE8B | 10725373, 10872825, 10906126, 10952971, 11050148, 11114167, 12038792, 12135876, 12154085, 12388353, 12681444, 12764607, 14604994, 15147193, 15272012, 15480303, 8884271, 9210593, 9419816
Adenosine Kinase, Mitochondrial | ATP + Adenosine → H+ + ADP + AMP | mitochondrion | 2.7.1.20 | - | -
ADPmannose Diphosphatase | H2O + Adenosine-5'-Diphosphate-D-Mannose → 2 H+ + AMP + D-Mannose 1-Phosphate | cytoplasm | 3.6.1.21 | NUDT5 | 10567213, 10722730, 12717453
Adenosine Monophosphate Deaminase | H2O + H+ + AMP → Ammonium + Inosine-5'-Monophosphate | cytoplasm | 3.5.4.6 | AMPD2 or AMPD1 or AMPD2 or AMPD3 or AMPD2 | 1400401, 2345176
Adenylosuccinate Synthase | L-Aspartate + GTP + Inosine-5'-Monophosphate → 2 H+ + Orthophosphate + GDP + N6-(1,2-Dicarboxyethyl)-Adenosine Monophosphate | cytoplasm | 6.3.4.4 | ADSS2 or ADSS1 or ADSS1 | 1592113
Adenylosuccinate Lyase | N6-(1,2-Dicarboxyethyl)-Adenosine Monophosphate → AMP + Fumarate | cytoplasm | 4.3.2.2 | ADSL or ADSL | 1302001, 2004782
UMP Kinase (GTP) | GTP + Uridine-5'-Monophosphate ⇌ Uridine Diphosphate + GDP | cytoplasm | 2.7.4.14 | CMPK1 | 10462544, 11912132
Guanylate Kinase (GMP:ATP) | ATP + Guanosine-5'-Monophosphate ⇌ ADP + GDP | cytoplasm | 2.7.4.8 | GUK1 | -
Ribonucleoside-Diphosphate Reductase (GDP) | GDP + Reduced Thioredoxin → H2O + Deoxyguanosine-5'-Diphosphate + Oxidized Thioredoxin | cytoplasm | 1.17.4.1 | (RRM1 and RRM2) or RRM2B | 14729598
Cytidylate Kinase (CMP, dGTP) | Cytidine 5'-Monophosphate + Deoxyguanosine-5'-Triphosphate ⇌ Cytidine-5'-DIphosphate + Deoxyguanosine-5'-Diphosphate | cytoplasm | 2.7.4.14 | CMPK1 | 10462544, 11912132
Cytidylate Kinase (dCMP) | Cytidine-5'-Triphosphate + Deoxycytidylic Acid ⇌ Cytidine-5'-DIphosphate + Deoxycytidine-5'-Diphosphate | cytoplasm | 2.7.4.14 | CMPK1 | 10462544, 11912132
Cytidylate Kinase (CMP, CTP) | Cytidine 5'-Monophosphate + Cytidine-5'-Triphosphate ⇌ 2 Cytidine-5'-DIphosphate | cytoplasm | 2.7.4.14 | CMPK1 | 10462544, 11912132
Cytidylate Kinase (CMP, UTP) | Cytidine 5'-Monophosphate + Uridine-5'-TrIphosphate ⇌ Uridine Diphosphate + Cytidine-5'-DIphosphate | cytoplasm | 2.7.4.14 | CMPK1 | 10462544, 11912132
Cytidylate Kinase (CMP, dATP) | Deoxyadenosine Triphosphate + Cytidine 5'-Monophosphate ⇌ Deoxyadenosine Diphosphate + Cytidine-5'-DIphosphate | cytoplasm | 2.7.4.14 | CMPK1 | 10462544, 11912132
Cytidylate Kinase (CMP, dCTP) | Cytidine 5'-Monophosphate + Deoxycytidine-5'-Triphosphate ⇌ Cytidine-5'-DIphosphate + Deoxycytidine-5'-Diphosphate | cytoplasm | 2.7.4.14 | CMPK1 | 10462544, 11912132
UMP Kinase (CTP) | Cytidine-5'-Triphosphate + Uridine-5'-Monophosphate ⇌ Uridine Diphosphate + Cytidine-5'-DIphosphate | cytoplasm | 2.7.4.14 | CMPK1 | 10462544, 11912132
Ribonucleoside-Diphosphate Reductase (CDP) | Cytidine-5'-DIphosphate + Reduced Thioredoxin → H2O + Deoxycytidine-5'-Diphosphate + Oxidized Thioredoxin | cytoplasm | 1.17.4.1 | (RRM1 and RRM2) or RRM2B | 14729598
Cytidylate Kinase (dCMP, dGTP) | Deoxyguanosine-5'-Triphosphate + Deoxycytidylic Acid ⇌ Deoxyguanosine-5'-Diphosphate + Deoxycytidine-5'-Diphosphate | cytoplasm | 2.7.4.14 | CMPK1 | 10462544, 11912132
Cytidylate Kinase (dCMP, dCTP) | Deoxycytidylic Acid + Deoxycytidine-5'-Triphosphate ⇌ 2 Deoxycytidine-5'-Diphosphate | cytoplasm | 2.7.4.14 | CMPK1 | 10462544, 11912132
Cytidylate Kinase (dCMP, dATP) | Deoxyadenosine Triphosphate + Deoxycytidylic Acid ⇌ Deoxyadenosine Diphosphate + Deoxycytidine-5'-Diphosphate | cytoplasm | 2.7.4.14 | CMPK1 | 10462544, 11912132
UMP Kinase (dATP) | Deoxyadenosine Triphosphate + Uridine-5'-Monophosphate ⇌ Uridine Diphosphate + Deoxyadenosine Diphosphate | cytoplasm | 2.7.4.14 | CMPK1 | 10462544, 11912132
ATP:AMP Phosphotransferase Ec:2.7.4.11 | ATP + Deoxyadenosine Monophosphate ⇌ ADP + Deoxyadenosine Diphosphate | cytoplasm | 2.7.4.11 | AK2 or AK1 or AK7 or AK5 or AK4 or 100507855.1 | 11768308
Cytidylate Kinase (dCMP, UTP) | Deoxycytidylic Acid + Uridine-5'-TrIphosphate ⇌ Uridine Diphosphate + Deoxycytidine-5'-Diphosphate | cytoplasm | 2.7.4.14 | CMPK1 | 10462544, 11912132
Nucleoside-Diphosphatase (dCDP) | H2O + Deoxycytidine-5'-Diphosphate → H+ + Orthophosphate + Deoxycytidylic Acid | cytoplasm | 3.6.1.6 | DCTPP1 | -
Cytidylate Kinase (dCMP) | ATP + Deoxycytidylic Acid ⇌ ADP + Deoxycytidine-5'-Diphosphate | cytoplasm | 2.7.4.14 | CMPK1 | -
UMP Kinase (dCTP) | Deoxycytidine-5'-Triphosphate + Uridine-5'-Monophosphate ⇌ Uridine Diphosphate + Deoxycytidine-5'-Diphosphate | cytoplasm | 2.7.4.14 | CMPK1 | 10462544, 11912132
UMP Kinase (UTP) | Uridine-5'-TrIphosphate + Uridine-5'-Monophosphate ⇌ 2 Uridine Diphosphate | cytoplasm | 2.7.4.14 | CMPK1 | 10462544, 11912132
UMP Kinase (dGTP) | Deoxyguanosine-5'-Triphosphate + Uridine-5'-Monophosphate ⇌ Uridine Diphosphate + Deoxyguanosine-5'-Diphosphate | cytoplasm | 2.7.4.14 | CMPK1 | 10462544, 11912132
Deoxyguanylate Kinase (dGMP:ATP) | ATP + Dgmp ⇌ ADP + Deoxyguanosine-5'-Diphosphate | cytoplasm | 2.7.4.12, 2.7.4.13, 2.7.4.8 | GUK1 | -
Ribonucleoside-Diphosphate Reductase (UDP) | Uridine Diphosphate + Reduced Thioredoxin → H2O + Deoxyuridine-5'-Diphosphate + Oxidized Thioredoxin | cytoplasm | 1.17.4.1 | (RRM1 and RRM2) or RRM2B | 14729598
DUTP:Cytidine 5-Phosphotransferase | Cytidine + Deoxyuridine-5'-Triphosphate ⇌ H+ + Cytidine 5'-Monophosphate + Deoxyuridine-5'-Diphosphate | cytoplasm | 2.7.1.48 | UCK1 or UCK2 | 11306702, 9923963
Cytidylate Kinase (CMP) | ATP + Cytidine 5'-Monophosphate ⇌ ADP + Cytidine-5'-DIphosphate | cytoplasm | 2.7.4.14, 2.7.4.25 | CMPK1 | -
DUTP:Uridine 5-Phosphotransferase | Uridine + Deoxyuridine-5'-Triphosphate ⇌ H+ + Deoxyuridine-5'-Diphosphate + Uridine-5'-Monophosphate | cytoplasm | 2.7.1.48 | UCK1 or UCK2 or UCKL1 | 11306702, 11494055, 64250, 9923963
UMP Kinase | ATP + Uridine-5'-Monophosphate ⇌ ADP + Uridine Diphosphate | cytoplasm | 2.7.4.14, 2.7.4.22, 2.7.4.4 | CMPK1 | -
Thioredoxin Reductase (NADPH) | H+ + NADPH + Oxidized Thioredoxin → NADP+ + Reduced Thioredoxin | cytoplasm | 1.8.1.9 | TXNRD1 or TXNRD1 or TXNRD1 or TXNRD1 | 8577704, 8999974
2-Deoxyadenosine 5-Diphosphate:Oxidized-Thioredoxin 2-Oxidoreductase | H2O + Deoxyguanosine-5'-Triphosphate + Oxidized Thioredoxin ⇌ GTP + Reduced Thioredoxin | cytoplasm | 1.17.4.1 | RRM2B and RRM1 and RRM2 | 6121703, 8074691
Guanylate Cyclase | GTP → 3,5-Cyclic Guanosine Monophosphate + Diphosphate | cytoplasm | 4.6.1.2 | (GUCY1A2 and GUCY1B1) or NPR2 or (GUCY1A1 and GUCY1B2) or GUCY2F or NPR2 or GUCY2C or NPR1 or (GUCY1A2 and GUCY1B2) or GUCY2D or (GUCY1A1 and GUCY1B1) | 10449911, 10777682, 11565546, 11851379, 1352257, 14748740, 15371450, 7601467, 7761400, 7777544, 7954658, 8838319, 9097965, 9742212
2-Deoxyadenosine 5-Diphosphate:Oxidized-Thioredoxin 2-Oxidoreductase | H2O + Deoxycytidine-5'-Triphosphate + Oxidized Thioredoxin ⇌ Cytidine-5'-Triphosphate + Reduced Thioredoxin | cytoplasm | 1.17.4.1 | RRM2B and RRM1 and RRM2 | 6121703, 8074691
2-Deoxyadenosine 5-Diphosphate:Oxidized-Thioredoxin 2-Oxidoreductase | H2O + Deoxyuridine-5'-Triphosphate + Oxidized Thioredoxin ⇌ Uridine-5'-TrIphosphate + Reduced Thioredoxin | cytoplasm | 1.17.4.1 | RRM2B and RRM1 and RRM2 | 6121703, 8074691
Ribonucleoside-Diphosphate Reductase (ADP) | ADP + Reduced Thioredoxin → H2O + Deoxyadenosine Diphosphate + Oxidized Thioredoxin | cytoplasm | 1.17.4.1 | (RRM1 and RRM2) or RRM2B | 14729598
2-Deoxyadenosine 5-Diphosphate:Oxidized-Thioredoxin 2-Oxidoreductase | H2O + Deoxyadenosine Triphosphate + Oxidized Thioredoxin → ATP + Reduced Thioredoxin | cytoplasm | 1.17.4.1 | RRM2B and RRM1 and RRM2 | 6121703, 8074691
CTP Synthase (NH3) | Ammonium + ATP + Uridine-5'-TrIphosphate → 2 H+ + ADP + Orthophosphate + Cytidine-5'-Triphosphate | cytoplasm | 6.3.4.2 | CTPS1 or CTPS2 | -
IMP Dehydrogenase | H2O + NAD+ + Inosine-5'-Monophosphate → H+ + NADH + Xanthylic Acid | cytoplasm | 1.1.1.205 | IMPDH1 or IMPDH2 or IMPDH1 | 16464785
GMP Synthase | H2O + ATP + L-Glutamine + Xanthylic Acid → 2 H+ + L-Glutamate + AMP + Diphosphate + Guanosine-5'-Monophosphate | cytoplasm | 6.3.5.2 | GMPS | -
GMP Reductase | 2 H+ + NADPH + Guanosine-5'-Monophosphate → Ammonium + NADP+ + Inosine-5'-Monophosphate | cytoplasm | 1.7.1.7 | GMPR or GMPR2 or GMPR2 or GMPR2 | 12009299, 8188226
5'-Nucleotidase (GMP) | H2O + Guanosine-5'-Monophosphate → Orthophosphate + Guanosine | cytoplasm | 3.1.3.5 | NT5C2 or NT5C1A or NT5C3A or NT5E or NT5C1B | 8450671
5'-Nucleotidase (XMP) | H2O + Xanthylic Acid → Orthophosphate + Xanthosine | cytoplasm | 3.1.3.5 | NT5C2 or NT5C or NT5C1B or NT5C1B or NT5C1A or NT5C3A or NT5E | 15699053
Purine-Nucleoside Phosphorylase (Xanthosine) | Orthophosphate + Xanthosine ⇌ Xanthine + Alpha-D-Ribose 1-Phosphate | cytoplasm | 2.4.2.-, 2.4.2.1 | PNP | 6087295, 9305963
Purine-Nucleoside Phosphorylase (Adenosine) | Orthophosphate + Adenosine ⇌ Adenine + Alpha-D-Ribose 1-Phosphate | cytoplasm | 2.4.2.1 | PNP | 6087295, 9305963
Xanthine:NAD+ Oxidoreductase | H2O + NAD+ + Hypoxanthine ⇌ H+ + NADH + Xanthine | cytoplasm | 1.17.1.4 | XDH | 2713424, 8248161
ATP Diphosphohydrolase | 2 H2O + ATP → 2 H+ + 2 Orthophosphate + AMP | extracellular | 3.6.1.5 | ENTPD2 or ENTPD2 or ENTPD1 or ENTPD3 or ENTPD6 or ENTPD5 | 8955160, 9676430
ATP Diphosphohydrolase | H2O + ADP → H+ + Orthophosphate + AMP | extracellular | 3.6.1.5 | ENTPD2 or ENTPD2 or ENTPD1 or ENTPD3 or ENTPD6 or ENTPD5 or ENTPD8 | 8955160, 9676430
ATPcytidine 5-Phosphotransferase | ATP + Cytidine → H+ + ADP + Cytidine 5'-Monophosphate | cytoplasm | 2.7.1.213, 2.7.1.48 | UCK2 or UCK1 | -
Cytidine Kinase (ATP), Mitochondrial | ATP + Cytidine → H+ + ADP + Cytidine 5'-Monophosphate | mitochondrion | 2.7.1.213, 2.7.1.48 | - | -
Cytidylate Kinase (CMP), Mitochondrial | ATP + Cytidine 5'-Monophosphate ⇌ ADP + Cytidine-5'-DIphosphate | mitochondrion | 2.7.4.14 | CMPK2 | 17999954
Nucleoside-Diphosphate Kinase (ATP:CDP), Mitochondrial | ATP + Cytidine-5'-DIphosphate ⇌ ADP + Cytidine-5'-Triphosphate | mitochondrion | 2.7.4.6 | NME4 or NME6 | 9099850
Cytidylate Kinase (CMP, dGTP), Nuclear | Cytidine 5'-Monophosphate + Deoxyguanosine-5'-Triphosphate ⇌ Cytidine-5'-DIphosphate + Deoxyguanosine-5'-Diphosphate | nucleus | 2.7.4.14 | CMPK1 | 10462544, 11912132
Cytidylate Kinase (CMP), Nuclear | ATP + Cytidine 5'-Monophosphate ⇌ Cytidine-5'-DIphosphate + ADP | nucleus | 2.7.4.14 | CMPK1 | 10462544, 11912132
Cytidylate Kinase (dCMP, CTP), Nuclear | Cytidine-5'-Triphosphate + Deoxycytidylic Acid ⇌ Cytidine-5'-DIphosphate + Deoxycytidine-5'-Diphosphate | nucleus | 2.7.4.14 | CMPK1 | 10462544, 11912132
Cytidylate Kinase (CMP), Nuclear | Cytidine 5'-Monophosphate + GTP ⇌ Cytidine-5'-DIphosphate + GDP | nucleus | 2.7.4.14 | CMPK1 | 10462544
Cytidylate Kinase (CMP, CTP), Nuclear | Cytidine-5'-Triphosphate + Cytidine 5'-Monophosphate ⇌ 2 Cytidine-5'-DIphosphate | nucleus | 2.7.4.14 | CMPK1 | 10462544, 11912132
Cytidylate Kinase (CMP, UTP), Nuclear | Cytidine 5'-Monophosphate + Uridine-5'-TrIphosphate ⇌ Cytidine-5'-DIphosphate + Uridine Diphosphate | nucleus | 2.7.4.14 | CMPK1 | 10462544, 11912132
Cytidylate Kinase (CMP, dATP), Nuclear | Cytidine 5'-Monophosphate + Deoxyadenosine Triphosphate ⇌ Cytidine-5'-DIphosphate + Deoxyadenosine Diphosphate | nucleus | 2.7.4.14 | CMPK1 | 10462544, 11912132
Cytidylate Kinase (CMP, dCTP), Nuclear | Cytidine 5'-Monophosphate + Deoxycytidine-5'-Triphosphate ⇌ Cytidine-5'-DIphosphate + Deoxycytidine-5'-Diphosphate | nucleus | 2.7.4.14 | CMPK1 | 10462544, 11912132
UMP Kinase (CTP), Nuclear | Cytidine-5'-Triphosphate + Uridine-5'-Monophosphate ⇌ Cytidine-5'-DIphosphate + Uridine Diphosphate | nucleus | 2.7.4.14 | CMPK1 | 10462544, 11912132
Cytidylate Kinase (dCMP, CTP), Nuclear | Deoxycytidylic Acid + Uridine-5'-TrIphosphate ⇌ Deoxycytidine-5'-Diphosphate + Uridine Diphosphate | nucleus | 2.7.4.14 | CMPK1 | 10462544, 11912132
Cytidylate Kinase (dCMP, dGTP), Nuclear | Deoxyguanosine-5'-Triphosphate + Deoxycytidylic Acid ⇌ Deoxyguanosine-5'-Diphosphate + Deoxycytidine-5'-Diphosphate | nucleus | 2.7.4.14 | CMPK1 | 10462544, 11912132
Cytidylate Kinase (dCMP, dCTP), Nuclear | Deoxycytidylic Acid + Deoxycytidine-5'-Triphosphate ⇌ 2 Deoxycytidine-5'-Diphosphate | nucleus | 2.7.4.14 | CMPK1 | 10462544, 11912132
Cytidylate Kinase (dCMP, dATP), Nuclear | Deoxycytidylic Acid + Deoxyadenosine Triphosphate ⇌ Deoxycytidine-5'-Diphosphate + Deoxyadenosine Diphosphate | nucleus | 2.7.4.14 | CMPK1 | 10462544, 11912132
UMP Kinase (dATP), Nuclear | Deoxyadenosine Triphosphate + Uridine-5'-Monophosphate ⇌ Deoxyadenosine Diphosphate + Uridine Diphosphate | nucleus | 2.7.4.14 | CMPK1 | 10462544, 11912132
Deoxycytidine Kinase, Nuclear (UTP) | Uridine-5'-TrIphosphate + Deoxycytidine ⇌ H+ + Deoxycytidylic Acid + Uridine Diphosphate | nucleus | 2.7.1.74 | DCK | 10387103, 12535661, 9342341
Cytidylate Kinase (dCMP), Nuclear | ATP + Deoxycytidylic Acid ⇌ Deoxycytidine-5'-Diphosphate + ADP | nucleus | 2.7.4.14 | CMPK1 | 10462544, 11912132
Cytidylate Kinase (dCMP, GTP), Nuclear | Deoxycytidylic Acid + GTP ⇌ Deoxycytidine-5'-Diphosphate + GDP | nucleus | 2.7.4.14 | CMPK1 | 10462544, 11912132
UMP Kinase (dCTP), Nuclear | Deoxycytidine-5'-Triphosphate + Uridine-5'-Monophosphate ⇌ Deoxycytidine-5'-Diphosphate + Uridine Diphosphate | nucleus | 2.7.4.14 | CMPK1 | 10462544, 11912132
UMP Kinase (UTP), Nuclear | Uridine-5'-TrIphosphate + Uridine-5'-Monophosphate ⇌ 2 Uridine Diphosphate | nucleus | 2.7.4.14 | CMPK1 | 10462544, 11912132
UMP Kinase (GTP), Nuclear | GTP + Uridine-5'-Monophosphate ⇌ Uridine Diphosphate + GDP | nucleus | 2.7.4.14 | CMPK1 | 10462544, 11912132
UMP Kinase (dGTP), Nuclear | Deoxyguanosine-5'-Triphosphate + Uridine-5'-Monophosphate ⇌ Deoxyguanosine-5'-Diphosphate + Uridine Diphosphate | nucleus | 2.7.4.14 | CMPK1 | 10462544, 11912132
UMP Kinase, Nuclear | ATP + Uridine-5'-Monophosphate ⇌ Uridine Diphosphate + ADP | nucleus | 2.7.4.14 | CMPK1 | 10462544, 11912132
Deoxyadenosine Deaminase, Extracellular | H+ + H2O + 2-Deoxyadenosine → Ammonium + Deoxyinosine | extracellular | 3.5.4.4 | ADA | 12381379, 15016824
Deoxycytidine Kinase, Mitochondrial (ATP) | ATP + Deoxycytidine ⇌ H+ + ADP + Deoxycytidylic Acid | mitochondrion | 2.7.1.74 | - | 265735
Deoxyguanosine Kinase | ATP + Deoxyguanosine → H+ + ADP + Dgmp | mitochondrion | 2.7.1.113 | DGUOK or DGUOK or DGUOK or DGUOK or DGUOK | 12535661, 8692979
Deoxyguanylate Kinase (dGMP:dATP), Mitochondrial | Deoxyadenosine Triphosphate + Dgmp ⇌ Deoxyadenosine Diphosphate + Deoxyguanosine-5'-Diphosphate | mitochondrion | 2.7.4.8 | - | -
Nucleoside-Diphosphate Kinase (ATP:dADP), Mitochondrial | ATP + Deoxyadenosine Diphosphate → ADP + Deoxyadenosine Triphosphate | mitochondrion | 2.7.4.6 | NME4 or NME6 | 9099850
Nucleoside-Diphosphate Kinase (ATP:dGDP), Mitochondrial | ATP + Deoxyguanosine-5'-Diphosphate → ADP + Deoxyguanosine-5'-Triphosphate | mitochondrion | 2.7.4.6 | NME4 or NME6 | 9099850
DUTP Diphosphatase, Nuclear | H2O + Deoxyuridine-5'-Triphosphate → Diphosphate + H+ + Deoxyuridine-5'-Monophosphate | nucleus | 3.6.1.23 | DUT | 12799180, 8631816, 9070952
Nucleoside-Diphosphatase (IDP), Extracellular | H2O + Inosine-5'-Diphosphate → H+ + Orthophosphate + Inosine-5'-Monophosphate | extracellular | 3.6.1.6 | CANT1 or ENTPD1 or ENTPD8 or ENTPD3 | 12234496, 12600208
Nucleoside-Diphosphatase (UDP), Endoplasmic Reticulum | H2O + Uridine Diphosphate → H+ + Orthophosphate + Uridine-5'-Monophosphate | endoplasmic_reticulum | 3.6.1.6 | CANT1 or ENTPD5 or ENTPD4 | 10369669
Nucleoside-Diphosphatase (UDP), Golgi Apparatus | Uridine Diphosphate + H2O → H+ + Orthophosphate + Uridine-5'-Monophosphate | Golgi | 3.6.1.6 | ENTPD4 | 10393803, 10858452, 9556635
Nucleoside-Diphosphatase (UTP), Extracellular | H2O + Uridine-5'-TrIphosphate → H+ + Orthophosphate + Uridine Diphosphate | extracellular | 3.6.1.6 | CANT1 or ENTPD1 or ENTPD8 or ENTPD3 | 12234496, 12600208
Nucleoside-Diphosphatase (UDP), Extracellular | H2O + Uridine Diphosphate → H+ + Orthophosphate + Uridine-5'-Monophosphate | extracellular | 3.6.1.6 | CANT1 or ENTPD1 or ENTPD8 or ENTPD3 | 12600208
5'-Nucleotidase (UMP), Extracellular | H2O + Uridine-5'-Monophosphate → Orthophosphate + Uridine | extracellular | 3.1.3.5 | NT5E | 2840110
Nucleoside-Diphosphate Kinase (ATP:dTDP), Mitochondrial | ATP + Deoxythymidine-5'-Diphosphate → ADP + Deoxythymidine-5'-Triphosphate | mitochondrion | 2.7.4.6 | NME4 | 9099850
Nucleoside-Diphosphate Kinase (ATP:dTDP), Nuclear | ATP + Deoxythymidine-5'-Diphosphate ⇌ ADP + Deoxythymidine-5'-Triphosphate | nucleus | 2.7.4.6 | (NME2 and NME1) or (NME1 and NME2) | 7050910
Nucleoside-Diphosphate Kinase (ATP:dCDP), Mitochondrial | ATP + Deoxycytidine-5'-Diphosphate → ADP + Deoxycytidine-5'-Triphosphate | mitochondrion | 2.7.4.6 | NME4 | 9099850
5'-Nucleotidase (UMP), Mitochondrial | H2O + Uridine-5'-Monophosphate → Orthophosphate + Uridine | mitochondrion | 3.1.3.5 | NT5M | 10899995
5'-Nucleotidase (CMP), Extracellular | H2O + Cytidine 5'-Monophosphate → Orthophosphate + Cytidine | extracellular | 3.1.3.5 | NT5E or NT5C | 8450671
5'-Nucleotidase (AMP), Extracellular | H2O + AMP → Adenosine + Orthophosphate | extracellular | 3.1.3.5 | NT5E or NT5C | 14578500
Nucleoside-Triphosphatase (GTP) | H2O + GTP → H+ + Orthophosphate + GDP | extracellular | 3.6.1.15 | CANT1 or ENTPD1 or ENTPD8 or ENTPD3 | 12234496, 12600208
Nucleoside-Diphosphatase (GDP), Extracellular | H2O + GDP → H+ + Orthophosphate + Guanosine-5'-Monophosphate | extracellular | 3.6.1.6 | CANT1 or ENTPD1 or ENTPD8 or ENTPD3 | 12234496, 12600208
5'-Nucleotidase (GMP), Extracellular | H2O + Guanosine-5'-Monophosphate → Orthophosphate + Guanosine | extracellular | 3.1.3.5 | NT5E or NT5C | 16325434
Nucleoside Triphosphate Pyrophosphorylase (dITP) | H2O + Deoxyinosine-5'-Triphosphate → H+ + Diphosphate + 2-Deoxyinosine 5-Phosphate | cytoplasm | 3.6.1.19 | ITPA or ITPA | 11278832
5'-Nucleotidase (DIMP) | H2O + 2-Deoxyinosine 5-Phosphate → Orthophosphate + Deoxyinosine | cytoplasm | 3.1.3.5 | NT5C or PHEX | 10899995
Nucleoside Triphosphate Pyrophosphorylase (ITP) | H2O + Iinosine-5'-Triphosphate → H+ + Diphosphate + Inosine-5'-Monophosphate | cytoplasm | 3.6.1.19 | ITPA or ITPA | 11278832
Sulfate Adenylyltransferase | H+ + ATP + Sulfate → Diphosphate + 5-Adenylyl Sulfate | cytoplasm | 2.7.7.4 | PAPSS2 or PAPSS1 | 11931637, 12716056
Adenylyl-Sulfate Kinase | ATP + 5-Adenylyl Sulfate → H+ + ADP + 3'-Phosphoadenylyl Sulfate | cytoplasm | 2.7.1.25 | PAPSS2 or PAPSS1 | 11931637, 12716056
3', 5'-Bisphosphate Nucleotidase (Paps) | H2O + 3'-Phosphoadenylyl Sulfate → Orthophosphate + 5-Adenylyl Sulfate | cytoplasm | 3.1.3.7 | BPNT1 | 10224133
Thymidine Kinase (ATP:Thymidine) | ATP + Thymidine → H+ + ADP + Deoxythymidine-5'-Phosphate | mitochondrion | 2.7.1.21 | TK2 | 12535661, 9342341
UMP Kinase (Mitochondrial, ATP) | ATP + Uridine-5'-Monophosphate ⇌ ADP + Uridine Diphosphate | mitochondrion | 2.7.4.14, 2.7.4.22, 2.7.4.4 | - | 17999954
Nucleoside-Diphosphate Kinase (ATP:UDP), Mitochondrial | ATP + Uridine Diphosphate ⇌ ADP + Uridine-5'-TrIphosphate | mitochondrion | 2.7.4.6 | NME4 | 9099850
Hypoxanthine:Oxygen Oxidoreductase | H2O + Oxygen + Hypoxanthine → Hydrogen Peroxide + Xanthine | cytoplasm | 1.17.3.2 | XDH | 11993848, 1643670, 3010873, 8343533
Adenylate Kinase | ATP + AMP ⇌ 2 ADP | cytoplasm | 2.7.4.3 | AK7 or AK1 or AK5 or AK5 or AK2 | -
3', 5'-Bisphosphate Nucleotidase | H2O + Adenosine 3,5-Bismonophosphate → Orthophosphate + AMP | cytoplasm | 3.1.3.7 | BPNT1 | 10224133
Deoxyuridine Phosphorylase | Orthophosphate + Deoxyuridine ⇌ 2-Deoxy-D-Ribose 1-Phosphate + Uracil | cytoplasm | 2.4.2.1, 2.4.2.2, 2.4.2.3 | PNP or UPP2 | 11278417, 12849978, 6087295, 9305963
Thymidine Kinase (ATP:Thymidine) | ATP + Thymidine → H+ + ADP + Deoxythymidine-5'-Phosphate | cytoplasm | 2.7.1.145, 2.7.1.21 | TK2 or TK1 | -
DTMP Kinase | ATP + Deoxythymidine-5'-Phosphate → ADP + Deoxythymidine-5'-Diphosphate | cytoplasm | 2.7.4.12, 2.7.4.13, 2.7.4.9 | DTYMK | -
5'-Nucleotidase (dAMP) | H2O + Deoxyadenosine Monophosphate → Orthophosphate + 2-Deoxyadenosine | cytoplasm | 3.1.3.5 | NT5C2 or NT5C or NT5C1B or NT5C1B or NT5C1A or NT5C3A or NT5E | 8450671
Deoxyadenosine Deaminase | H2O + H+ + 2-Deoxyadenosine → Ammonium + Deoxyinosine | cytoplasm | 3.5.4.4 | ADA | 12381379, 15016824
5'-Nucleotidase (AMP) | H2O + AMP → Orthophosphate + Adenosine | cytoplasm | 3.1.3.5 | NT5C2 or NT5C1B or NT5C1B or NT5C or NT5C1A or NT5C3A | 11133996
Adenosine Kinase | ATP + Adenosine → H+ + ADP + AMP | cytoplasm | 2.7.1.20, 2.7.1.74 | ADK or ADK | -
ADPribose Diphosphatase | H2O + Adenosine-5'-Diphosphate-Ribose → 2 H+ + AMP + Alpha-D-Ribose 5-Phosphate | cytoplasm | 3.6.1.13 | NUDT5 | 10567213, 10722730, 12717453
Thymidylate Synthase | 5,10-Methylenetetrahydrofolate + Deoxyuridine-5'-Monophosphate → 7,8-Dihydrofolate + Deoxythymidine-5'-Phosphate | cytoplasm | 2.1.1.45 | TYMS | 14967037, 2243092
Adentylate Kinase (GTP) | AMP + GTP ⇌ ADP + GDP | mitochondrion | 2.7.4.10, 2.7.4.4 | AK3 | 11485571
Nucleoside-Diphosphate Kinase (ATP:GDP), Mitochondrial | ATP + GDP ⇌ ADP + GTP | mitochondrion | 2.7.4.6 | NME4 or NME6 | 9099850
DUTP Diphosphatase | H2O + Deoxyuridine-5'-Triphosphate → H+ + Diphosphate + Deoxyuridine-5'-Monophosphate | mitochondrion | 3.6.1.23 | DUT or ITPA | 12799180, 8631816, 9070952
Uridylate Kinase (dUMP), Mitochondrial | ATP + Deoxyuridine-5'-Monophosphate ⇌ ADP + Deoxyuridine-5'-Diphosphate | mitochondrion | 2.7.4.14 | DTYMK | 17999954
Nucleoside-Diphosphate Kinase (ATP:dUDP), Mitochondrial | ATP + Deoxyuridine-5'-Diphosphate ⇌ ADP + Deoxyuridine-5'-Triphosphate | mitochondrion | 2.7.4.6 | NME4 or NME6 | 9099850
ATP:Deoxyguanosine 5-Phosphotransferase | ATP + Deoxyguanosine → H+ + ADP + Dgmp | cytoplasm | 2.7.1.113 | DGUOK | 15748706
5'-Nucleotidase (dGMP) | H2O + Dgmp → Orthophosphate + Deoxyguanosine | cytoplasm | 3.1.3.5 | NT5C2 or NT5C or NT5C1B or NT5C1B or NT5C1A or NT5C3A or NT5E | 10899995

Subsystem: Nucleotide interconversion